One subsystem of 1496.6008.PATRIC.KEGGprot.bhi (csbl/cdifficile_diet_interactions), a genome-scale metabolic model of an organism or community that the file does not name: 4 reactions and 4 genes.
The model file names no subsystems; reactions are grouped by the subsystem or pathway that their identifiers have in BiGG, VMH, KEGG or MetaCyc, so a group may be only a fragment of its pathway.
Identifiers like cdf:CD630_04480 are KEGG genes, often of other species, which seem to stand in for this genome's matching genes.

1. Ornithine Racemase, EC 5.1.1.10, 5.1.1.12, 5.1.1.9
   Ornithine <-> D-Ornithine  (cytosol)
   Genes: cdf:CD630_04480

2. D-Ornithine 4,5-aminomutase, EC 5.4.3.5
   D-Ornithine <-> 2,4-Diaminopentanoate  (cytosol)
   Genes: cdf:CD630_04450 or cdf:CD630_04460

3. D-Threo-2,4-Diaminopentanoate:Nadp+ Oxidoreductase(Deaminating), EC 1.4.1.12
   H2O + NADP + 2,4-Diaminopentanoate <-> 2-Amino-4-oxopentanoate + NADPH + NH3 + H+  (cytosol)
   Genes: cdf:CD630_04420

4. D-threo-2,4-diaminopentanoate:NAD+ oxidoreductase (deaminating), EC 1.4.1.12
   H2O + NAD + 2,4-Diaminopentanoate <-> NADH + NH3 + H+ + 2-Amino-4-oxopentanoate  (cytosol)
   Genes: cdf:CD630_04420

Genes: cdf:CD630_04450, cdf:CD630_04460, cdf:CD630_04480, cdf:CD630_04420

Subsystem: D-Arginine and D-ornithine metabolism